Reactions with no subsystem in Chlamydomonas reinhardtii (part 21 of 32)
Subsystem of pso_input (HerbertYao/algal-pcFBA), a genome-scale metabolic model of Chlamydomonas reinhardtii. It holds 10918 reactions and 379 genes.

reaction | equation | compartment | EC | gene rule | PMID
enzymeForm_DHRO_rev_cplx_x(1098) | 1.3965 cplx_x(1098) → enzyme_DHRO_rev | several | - | - | -
enzymeForm_DHROm_cplx_x(1098) | 1.3965 cplx_x(1098) → enzyme_DHROm | several | - | - | -
enzymeForm_DHROm_rev_cplx_x(1098) | 1.3965 cplx_x(1098) → enzyme_DHROm_rev | several | - | - | -
cplxForm_x(1099) | protein_Cre03.g199423.t1.1 → cplx_x(1099) | several | - | - | -
enzymeForm_DHROm_cplx_x(1099) | 1.37063 cplx_x(1099) → enzyme_DHROm | several | - | - | -
enzymeForm_DHROm_rev_cplx_x(1099) | 1.37063 cplx_x(1099) → enzyme_DHROm_rev | several | - | - | -
cplxForm_x(1100) | protein_Cre11.g467778.t1.1 → cplx_x(1100) | several | - | - | -
enzymeForm_UPRT_cplx_x(1100) | 1.8781 cplx_x(1100) → enzyme_UPRT | several | - | - | -
enzymeForm_UPRT_rev_cplx_x(1100) | 1.8781 cplx_x(1100) → enzyme_UPRT_rev | several | - | - | -
cplxForm_x(1101) | protein_Cre02.g079700.t1.2 → cplx_x(1101) | several | - | - | -
enzymeForm_ASPCT_cplx_x(1101) | 1.43902 cplx_x(1101) → enzyme_ASPCT | several | - | - | -
enzymeForm_ASPCT_rev_cplx_x(1101) | 1.43902 cplx_x(1101) → enzyme_ASPCT_rev | several | - | - | -
enzymeForm_ASPCTm_cplx_x(1101) | 1.43902 cplx_x(1101) → enzyme_ASPCTm | several | - | - | -
enzymeForm_ASPCTm_rev_cplx_x(1101) | 1.43902 cplx_x(1101) → enzyme_ASPCTm_rev | several | - | - | -
cplxForm_x(1102) | protein_Cre10.g438650.t1.2 → cplx_x(1102) | several | - | - | -
enzymeForm_ATCM_cplx_x(1102) | 1.94321 cplx_x(1102) → enzyme_ATCM | several | - | - | -
enzymeForm_ATCM_rev_cplx_x(1102) | 1.94321 cplx_x(1102) → enzyme_ATCM_rev | several | - | - | -
enzymeForm_ATDCM_cplx_x(1102) | 1.94321 cplx_x(1102) → enzyme_ATDCM | several | - | - | -
enzymeForm_ATDCM_rev_cplx_x(1102) | 1.94321 cplx_x(1102) → enzyme_ATDCM_rev | several | - | - | -
enzymeForm_UMPK_cplx_x(1102) | 1.94321 cplx_x(1102) → enzyme_UMPK | several | - | - | -
enzymeForm_UMPK_rev_cplx_x(1102) | 1.94321 cplx_x(1102) → enzyme_UMPK_rev | several | - | - | -
cplxForm_x(1104) | protein_Cre13.g573800.t1.2 → cplx_x(1104) | several | - | - | -
enzymeForm_ATCY_cplx_x(1104) | 1.26143 cplx_x(1104) → enzyme_ATCY | several | - | - | -
enzymeForm_ATCY_rev_cplx_x(1104) | 1.26143 cplx_x(1104) → enzyme_ATCY_rev | several | - | - | -
enzymeForm_AUPT_cplx_x(1104) | 1.26143 cplx_x(1104) → enzyme_AUPT | several | - | - | -
enzymeForm_AUPT_rev_cplx_x(1104) | 1.26143 cplx_x(1104) → enzyme_AUPT_rev | several | - | - | -
enzymeForm_DATCY_cplx_x(1104) | 1.26143 cplx_x(1104) → enzyme_DATCY | several | - | - | -
enzymeForm_DATCY_rev_cplx_x(1104) | 1.26143 cplx_x(1104) → enzyme_DATCY_rev | several | - | - | -
enzymeForm_DATUP_cplx_x(1104) | 1.26143 cplx_x(1104) → enzyme_DATUP | several | - | - | -
enzymeForm_DATUP_rev_cplx_x(1104) | 1.26143 cplx_x(1104) → enzyme_DATUP_rev | several | - | - | -
enzymeForm_DCTCP_cplx_x(1104) | 1.26143 cplx_x(1104) → enzyme_DCTCP | several | - | - | -
enzymeForm_DCTCP_rev_cplx_x(1104) | 1.26143 cplx_x(1104) → enzyme_DCTCP_rev | several | - | - | -
enzymeForm_DCTUP_cplx_x(1104) | 1.26143 cplx_x(1104) → enzyme_DCTUP | several | - | - | -
enzymeForm_DCTUP_rev_cplx_x(1104) | 1.26143 cplx_x(1104) → enzyme_DCTUP_rev | several | - | - | -
enzymeForm_DGTCY_cplx_x(1104) | 1.26143 cplx_x(1104) → enzyme_DGTCY | several | - | - | -
enzymeForm_DGTCY_rev_cplx_x(1104) | 1.26143 cplx_x(1104) → enzyme_DGTCY_rev | several | - | - | -
enzymeForm_DGTUP_cplx_x(1104) | 1.26143 cplx_x(1104) → enzyme_DGTUP | several | - | - | -
enzymeForm_DGTUP_rev_cplx_x(1104) | 1.26143 cplx_x(1104) → enzyme_DGTUP_rev | several | - | - | -
enzymeForm_DTTGY_cplx_x(1104) | 1.26143 cplx_x(1104) → enzyme_DTTGY | several | - | - | -
enzymeForm_DTTGY_rev_cplx_x(1104) | 1.26143 cplx_x(1104) → enzyme_DTTGY_rev | several | - | - | -
enzymeForm_DTTUP_cplx_x(1104) | 1.26143 cplx_x(1104) → enzyme_DTTUP | several | - | - | -
enzymeForm_DTTUP_rev_cplx_x(1104) | 1.26143 cplx_x(1104) → enzyme_DTTUP_rev | several | - | - | -
enzymeForm_DUTCP_cplx_x(1104) | 1.26143 cplx_x(1104) → enzyme_DUTCP | several | - | - | -
enzymeForm_DUTCP_rev_cplx_x(1104) | 1.26143 cplx_x(1104) → enzyme_DUTCP_rev | several | - | - | -
enzymeForm_DUTUP_cplx_x(1104) | 1.26143 cplx_x(1104) → enzyme_DUTUP | several | - | - | -
enzymeForm_DUTUP_rev_cplx_x(1104) | 1.26143 cplx_x(1104) → enzyme_DUTUP_rev | several | - | - | -
enzymeForm_GTCY_cplx_x(1104) | 1.26143 cplx_x(1104) → enzyme_GTCY | several | - | - | -
enzymeForm_GTCY_rev_cplx_x(1104) | 1.26143 cplx_x(1104) → enzyme_GTCY_rev | several | - | - | -
enzymeForm_GTUP_cplx_x(1104) | 1.26143 cplx_x(1104) → enzyme_GTUP | several | - | - | -
enzymeForm_GTUP_rev_cplx_x(1104) | 1.26143 cplx_x(1104) → enzyme_GTUP_rev | several | - | - | -
enzymeForm_ITCY_cplx_x(1104) | 1.26143 cplx_x(1104) → enzyme_ITCY | several | - | - | -
enzymeForm_ITCY_rev_cplx_x(1104) | 1.26143 cplx_x(1104) → enzyme_ITCY_rev | several | - | - | -
enzymeForm_ITUP_cplx_x(1104) | 1.26143 cplx_x(1104) → enzyme_ITUP | several | - | - | -
enzymeForm_ITUP_rev_cplx_x(1104) | 1.26143 cplx_x(1104) → enzyme_ITUP_rev | several | - | - | -
enzymeForm_UTCY_cplx_x(1104) | 1.26143 cplx_x(1104) → enzyme_UTCY | several | - | - | -
enzymeForm_UTCY_rev_cplx_x(1104) | 1.26143 cplx_x(1104) → enzyme_UTCY_rev | several | - | - | -
enzymeForm_UTUP_cplx_x(1104) | 1.26143 cplx_x(1104) → enzyme_UTUP | several | - | - | -
enzymeForm_UTUP_rev_cplx_x(1104) | 1.26143 cplx_x(1104) → enzyme_UTUP_rev | several | - | - | -
cplxForm_x(1106) | protein_Cre16.g681850.t1.2 → cplx_x(1106) | several | - | - | -
enzymeForm_ATCY_cplx_x(1106) | 1.21124 cplx_x(1106) → enzyme_ATCY | several | - | - | -
enzymeForm_ATCY_rev_cplx_x(1106) | 1.21124 cplx_x(1106) → enzyme_ATCY_rev | several | - | - | -
enzymeForm_AUPT_cplx_x(1106) | 1.21124 cplx_x(1106) → enzyme_AUPT | several | - | - | -
enzymeForm_AUPT_rev_cplx_x(1106) | 1.21124 cplx_x(1106) → enzyme_AUPT_rev | several | - | - | -
enzymeForm_DATCY_cplx_x(1106) | 1.21124 cplx_x(1106) → enzyme_DATCY | several | - | - | -
enzymeForm_DATCY_rev_cplx_x(1106) | 1.21124 cplx_x(1106) → enzyme_DATCY_rev | several | - | - | -
enzymeForm_DATUP_cplx_x(1106) | 1.21124 cplx_x(1106) → enzyme_DATUP | several | - | - | -
enzymeForm_DATUP_rev_cplx_x(1106) | 1.21124 cplx_x(1106) → enzyme_DATUP_rev | several | - | - | -
enzymeForm_DCTCP_cplx_x(1106) | 1.21124 cplx_x(1106) → enzyme_DCTCP | several | - | - | -
enzymeForm_DCTCP_rev_cplx_x(1106) | 1.21124 cplx_x(1106) → enzyme_DCTCP_rev | several | - | - | -
enzymeForm_DCTUP_cplx_x(1106) | 1.21124 cplx_x(1106) → enzyme_DCTUP | several | - | - | -
enzymeForm_DCTUP_rev_cplx_x(1106) | 1.21124 cplx_x(1106) → enzyme_DCTUP_rev | several | - | - | -
enzymeForm_DGTCY_cplx_x(1106) | 1.21124 cplx_x(1106) → enzyme_DGTCY | several | - | - | -
enzymeForm_DGTCY_rev_cplx_x(1106) | 1.21124 cplx_x(1106) → enzyme_DGTCY_rev | several | - | - | -
enzymeForm_DGTUP_cplx_x(1106) | 1.21124 cplx_x(1106) → enzyme_DGTUP | several | - | - | -
enzymeForm_DGTUP_rev_cplx_x(1106) | 1.21124 cplx_x(1106) → enzyme_DGTUP_rev | several | - | - | -
enzymeForm_DTTGY_cplx_x(1106) | 1.21124 cplx_x(1106) → enzyme_DTTGY | several | - | - | -
enzymeForm_DTTGY_rev_cplx_x(1106) | 1.21124 cplx_x(1106) → enzyme_DTTGY_rev | several | - | - | -
enzymeForm_DTTUP_cplx_x(1106) | 1.21124 cplx_x(1106) → enzyme_DTTUP | several | - | - | -
enzymeForm_DTTUP_rev_cplx_x(1106) | 1.21124 cplx_x(1106) → enzyme_DTTUP_rev | several | - | - | -
enzymeForm_DUTCP_cplx_x(1106) | 1.21124 cplx_x(1106) → enzyme_DUTCP | several | - | - | -
enzymeForm_DUTCP_rev_cplx_x(1106) | 1.21124 cplx_x(1106) → enzyme_DUTCP_rev | several | - | - | -
enzymeForm_DUTUP_cplx_x(1106) | 1.21124 cplx_x(1106) → enzyme_DUTUP | several | - | - | -
enzymeForm_DUTUP_rev_cplx_x(1106) | 1.21124 cplx_x(1106) → enzyme_DUTUP_rev | several | - | - | -
enzymeForm_GTCY_cplx_x(1106) | 1.21124 cplx_x(1106) → enzyme_GTCY | several | - | - | -
enzymeForm_GTCY_rev_cplx_x(1106) | 1.21124 cplx_x(1106) → enzyme_GTCY_rev | several | - | - | -
enzymeForm_GTUP_cplx_x(1106) | 1.21124 cplx_x(1106) → enzyme_GTUP | several | - | - | -
enzymeForm_GTUP_rev_cplx_x(1106) | 1.21124 cplx_x(1106) → enzyme_GTUP_rev | several | - | - | -
enzymeForm_ITCY_cplx_x(1106) | 1.21124 cplx_x(1106) → enzyme_ITCY | several | - | - | -
enzymeForm_ITCY_rev_cplx_x(1106) | 1.21124 cplx_x(1106) → enzyme_ITCY_rev | several | - | - | -
enzymeForm_ITUP_cplx_x(1106) | 1.21124 cplx_x(1106) → enzyme_ITUP | several | - | - | -
enzymeForm_ITUP_rev_cplx_x(1106) | 1.21124 cplx_x(1106) → enzyme_ITUP_rev | several | - | - | -
enzymeForm_UTCY_cplx_x(1106) | 1.21124 cplx_x(1106) → enzyme_UTCY | several | - | - | -
enzymeForm_UTCY_rev_cplx_x(1106) | 1.21124 cplx_x(1106) → enzyme_UTCY_rev | several | - | - | -
enzymeForm_UTUP_cplx_x(1106) | 1.21124 cplx_x(1106) → enzyme_UTUP | several | - | - | -
enzymeForm_UTUP_rev_cplx_x(1106) | 1.21124 cplx_x(1106) → enzyme_UTUP_rev | several | - | - | -
cplxForm_x(1103) | protein_Cre02.g101000.t1.1 → cplx_x(1103) | several | - | - | -
enzymeForm_ATCY_cplx_x(1103) | 1.68063 cplx_x(1103) → enzyme_ATCY | several | - | - | -
enzymeForm_ATCY_rev_cplx_x(1103) | 1.68063 cplx_x(1103) → enzyme_ATCY_rev | several | - | - | -
enzymeForm_AUPT_cplx_x(1103) | 1.68063 cplx_x(1103) → enzyme_AUPT | several | - | - | -
enzymeForm_AUPT_rev_cplx_x(1103) | 1.68063 cplx_x(1103) → enzyme_AUPT_rev | several | - | - | -
enzymeForm_DATCY_cplx_x(1103) | 1.68063 cplx_x(1103) → enzyme_DATCY | several | - | - | -
enzymeForm_DATCY_rev_cplx_x(1103) | 1.68063 cplx_x(1103) → enzyme_DATCY_rev | several | - | - | -
enzymeForm_DATUP_cplx_x(1103) | 1.68063 cplx_x(1103) → enzyme_DATUP | several | - | - | -
enzymeForm_DATUP_rev_cplx_x(1103) | 1.68063 cplx_x(1103) → enzyme_DATUP_rev | several | - | - | -
enzymeForm_DCTCP_cplx_x(1103) | 1.68063 cplx_x(1103) → enzyme_DCTCP | several | - | - | -
enzymeForm_DCTCP_rev_cplx_x(1103) | 1.68063 cplx_x(1103) → enzyme_DCTCP_rev | several | - | - | -
enzymeForm_DCTUP_cplx_x(1103) | 1.68063 cplx_x(1103) → enzyme_DCTUP | several | - | - | -
enzymeForm_DCTUP_rev_cplx_x(1103) | 1.68063 cplx_x(1103) → enzyme_DCTUP_rev | several | - | - | -
enzymeForm_DGTCY_cplx_x(1103) | 1.68063 cplx_x(1103) → enzyme_DGTCY | several | - | - | -
enzymeForm_DGTCY_rev_cplx_x(1103) | 1.68063 cplx_x(1103) → enzyme_DGTCY_rev | several | - | - | -
enzymeForm_DGTUP_cplx_x(1103) | 1.68063 cplx_x(1103) → enzyme_DGTUP | several | - | - | -
enzymeForm_DGTUP_rev_cplx_x(1103) | 1.68063 cplx_x(1103) → enzyme_DGTUP_rev | several | - | - | -
enzymeForm_DTTGY_cplx_x(1103) | 1.68063 cplx_x(1103) → enzyme_DTTGY | several | - | - | -
enzymeForm_DTTGY_rev_cplx_x(1103) | 1.68063 cplx_x(1103) → enzyme_DTTGY_rev | several | - | - | -
enzymeForm_DTTUP_cplx_x(1103) | 1.68063 cplx_x(1103) → enzyme_DTTUP | several | - | - | -
enzymeForm_DTTUP_rev_cplx_x(1103) | 1.68063 cplx_x(1103) → enzyme_DTTUP_rev | several | - | - | -
enzymeForm_DUTCP_cplx_x(1103) | 1.68063 cplx_x(1103) → enzyme_DUTCP | several | - | - | -
enzymeForm_DUTCP_rev_cplx_x(1103) | 1.68063 cplx_x(1103) → enzyme_DUTCP_rev | several | - | - | -
enzymeForm_DUTUP_cplx_x(1103) | 1.68063 cplx_x(1103) → enzyme_DUTUP | several | - | - | -
enzymeForm_DUTUP_rev_cplx_x(1103) | 1.68063 cplx_x(1103) → enzyme_DUTUP_rev | several | - | - | -
enzymeForm_GTCY_cplx_x(1103) | 1.68063 cplx_x(1103) → enzyme_GTCY | several | - | - | -
enzymeForm_GTCY_rev_cplx_x(1103) | 1.68063 cplx_x(1103) → enzyme_GTCY_rev | several | - | - | -
enzymeForm_GTUP_cplx_x(1103) | 1.68063 cplx_x(1103) → enzyme_GTUP | several | - | - | -
enzymeForm_GTUP_rev_cplx_x(1103) | 1.68063 cplx_x(1103) → enzyme_GTUP_rev | several | - | - | -
enzymeForm_ITCY_cplx_x(1103) | 1.68063 cplx_x(1103) → enzyme_ITCY | several | - | - | -
enzymeForm_ITCY_rev_cplx_x(1103) | 1.68063 cplx_x(1103) → enzyme_ITCY_rev | several | - | - | -
enzymeForm_ITUP_cplx_x(1103) | 1.68063 cplx_x(1103) → enzyme_ITUP | several | - | - | -
enzymeForm_ITUP_rev_cplx_x(1103) | 1.68063 cplx_x(1103) → enzyme_ITUP_rev | several | - | - | -
enzymeForm_UTCY_cplx_x(1103) | 1.68063 cplx_x(1103) → enzyme_UTCY | several | - | - | -
enzymeForm_UTCY_rev_cplx_x(1103) | 1.68063 cplx_x(1103) → enzyme_UTCY_rev | several | - | - | -
enzymeForm_UTUP_cplx_x(1103) | 1.68063 cplx_x(1103) → enzyme_UTUP | several | - | - | -
enzymeForm_UTUP_rev_cplx_x(1103) | 1.68063 cplx_x(1103) → enzyme_UTUP_rev | several | - | - | -
cplxForm_x(1105) | protein_Cre13.g590300.t1.1 → cplx_x(1105) | several | - | - | -
enzymeForm_ATCY_cplx_x(1105) | 1.09925 cplx_x(1105) → enzyme_ATCY | several | - | - | -
enzymeForm_ATCY_rev_cplx_x(1105) | 1.09925 cplx_x(1105) → enzyme_ATCY_rev | several | - | - | -
enzymeForm_AUPT_cplx_x(1105) | 1.09925 cplx_x(1105) → enzyme_AUPT | several | - | - | -
enzymeForm_AUPT_rev_cplx_x(1105) | 1.09925 cplx_x(1105) → enzyme_AUPT_rev | several | - | - | -
enzymeForm_DATCY_cplx_x(1105) | 1.09925 cplx_x(1105) → enzyme_DATCY | several | - | - | -
enzymeForm_DATCY_rev_cplx_x(1105) | 1.09925 cplx_x(1105) → enzyme_DATCY_rev | several | - | - | -
enzymeForm_DATUP_cplx_x(1105) | 1.09925 cplx_x(1105) → enzyme_DATUP | several | - | - | -
enzymeForm_DATUP_rev_cplx_x(1105) | 1.09925 cplx_x(1105) → enzyme_DATUP_rev | several | - | - | -
enzymeForm_DCTCP_cplx_x(1105) | 1.09925 cplx_x(1105) → enzyme_DCTCP | several | - | - | -
enzymeForm_DCTCP_rev_cplx_x(1105) | 1.09925 cplx_x(1105) → enzyme_DCTCP_rev | several | - | - | -
enzymeForm_DCTUP_cplx_x(1105) | 1.09925 cplx_x(1105) → enzyme_DCTUP | several | - | - | -
enzymeForm_DCTUP_rev_cplx_x(1105) | 1.09925 cplx_x(1105) → enzyme_DCTUP_rev | several | - | - | -
enzymeForm_DGTCY_cplx_x(1105) | 1.09925 cplx_x(1105) → enzyme_DGTCY | several | - | - | -
enzymeForm_DGTCY_rev_cplx_x(1105) | 1.09925 cplx_x(1105) → enzyme_DGTCY_rev | several | - | - | -
enzymeForm_DGTUP_cplx_x(1105) | 1.09925 cplx_x(1105) → enzyme_DGTUP | several | - | - | -
enzymeForm_DGTUP_rev_cplx_x(1105) | 1.09925 cplx_x(1105) → enzyme_DGTUP_rev | several | - | - | -
enzymeForm_DTTGY_cplx_x(1105) | 1.09925 cplx_x(1105) → enzyme_DTTGY | several | - | - | -
enzymeForm_DTTGY_rev_cplx_x(1105) | 1.09925 cplx_x(1105) → enzyme_DTTGY_rev | several | - | - | -
enzymeForm_DTTUP_cplx_x(1105) | 1.09925 cplx_x(1105) → enzyme_DTTUP | several | - | - | -
enzymeForm_DTTUP_rev_cplx_x(1105) | 1.09925 cplx_x(1105) → enzyme_DTTUP_rev | several | - | - | -
enzymeForm_DUTCP_cplx_x(1105) | 1.09925 cplx_x(1105) → enzyme_DUTCP | several | - | - | -
enzymeForm_DUTCP_rev_cplx_x(1105) | 1.09925 cplx_x(1105) → enzyme_DUTCP_rev | several | - | - | -
enzymeForm_DUTUP_cplx_x(1105) | 1.09925 cplx_x(1105) → enzyme_DUTUP | several | - | - | -
enzymeForm_DUTUP_rev_cplx_x(1105) | 1.09925 cplx_x(1105) → enzyme_DUTUP_rev | several | - | - | -
enzymeForm_GTCY_cplx_x(1105) | 1.09925 cplx_x(1105) → enzyme_GTCY | several | - | - | -
enzymeForm_GTCY_rev_cplx_x(1105) | 1.09925 cplx_x(1105) → enzyme_GTCY_rev | several | - | - | -
enzymeForm_GTUP_cplx_x(1105) | 1.09925 cplx_x(1105) → enzyme_GTUP | several | - | - | -
enzymeForm_GTUP_rev_cplx_x(1105) | 1.09925 cplx_x(1105) → enzyme_GTUP_rev | several | - | - | -
enzymeForm_ITCY_cplx_x(1105) | 1.09925 cplx_x(1105) → enzyme_ITCY | several | - | - | -
enzymeForm_ITCY_rev_cplx_x(1105) | 1.09925 cplx_x(1105) → enzyme_ITCY_rev | several | - | - | -
enzymeForm_ITUP_cplx_x(1105) | 1.09925 cplx_x(1105) → enzyme_ITUP | several | - | - | -
enzymeForm_ITUP_rev_cplx_x(1105) | 1.09925 cplx_x(1105) → enzyme_ITUP_rev | several | - | - | -
enzymeForm_UTCY_cplx_x(1105) | 1.09925 cplx_x(1105) → enzyme_UTCY | several | - | - | -
enzymeForm_UTCY_rev_cplx_x(1105) | 1.09925 cplx_x(1105) → enzyme_UTCY_rev | several | - | - | -
enzymeForm_UTUP_cplx_x(1105) | 1.09925 cplx_x(1105) → enzyme_UTUP | several | - | - | -
enzymeForm_UTUP_rev_cplx_x(1105) | 1.09925 cplx_x(1105) → enzyme_UTUP_rev | several | - | - | -
cplxForm_x(1107) | protein_Cre03.g190750.t1.1 → cplx_x(1107) | several | - | - | -
enzymeForm_ATDTM_cplx_x(1107) | 1.86023 cplx_x(1107) → enzyme_ATDTM | several | - | - | -
enzymeForm_ATDTM_rev_cplx_x(1107) | 1.86023 cplx_x(1107) → enzyme_ATDTM_rev | several | - | - | -
enzymeForm_DTMPK_cplx_x(1107) | 1.86023 cplx_x(1107) → enzyme_DTMPK | several | - | - | -
enzymeForm_DTMPK_rev_cplx_x(1107) | 1.86023 cplx_x(1107) → enzyme_DTMPK_rev | several | - | - | -
cplxForm_x(1108) | protein_Cre03.g190800.t1.1 → cplx_x(1108) | several | - | - | -
enzymeForm_ATDTM_cplx_x(1108) | 1.87607 cplx_x(1108) → enzyme_ATDTM | several | - | - | -
enzymeForm_ATDTM_rev_cplx_x(1108) | 1.87607 cplx_x(1108) → enzyme_ATDTM_rev | several | - | - | -
enzymeForm_DTMPK_cplx_x(1108) | 1.87607 cplx_x(1108) → enzyme_DTMPK | several | - | - | -
enzymeForm_DTMPK_rev_cplx_x(1108) | 1.87607 cplx_x(1108) → enzyme_DTMPK_rev | several | - | - | -
cplxForm_x(1109) | protein_Cre13.g570550.t1.2 → cplx_x(1109) | several | - | - | -
enzymeForm_CDDA_cplx_x(1109) | 1.62984 cplx_x(1109) → enzyme_CDDA | several | - | - | -
enzymeForm_CDDA_rev_cplx_x(1109) | 1.62984 cplx_x(1109) → enzyme_CDDA_rev | several | - | - | -
enzymeForm_DCAH_cplx_x(1109) | 1.62984 cplx_x(1109) → enzyme_DCAH | several | - | - | -
enzymeForm_DCAH_rev_cplx_x(1109) | 1.62984 cplx_x(1109) → enzyme_DCAH_rev | several | - | - | -
cplxForm_x(1110) | protein_Cre12.g509600.t1.1 → cplx_x(1110) | several | - | - | -
enzymeForm_CSDA_cplx_x(1110) | 3.55074 cplx_x(1110) → enzyme_CSDA | several | - | - | -
enzymeForm_CSDA_rev_cplx_x(1110) | 3.55074 cplx_x(1110) → enzyme_CSDA_rev | several | - | - | -
cplxForm_x(1111) | protein_Cre19.g750897.t1.1 → cplx_x(1111) | several | - | - | -
enzymeForm_DCMAH_cplx_x(1111) | 0.877319 cplx_x(1111) → enzyme_DCMAH | several | - | - | -
enzymeForm_DCMAH_rev_cplx_x(1111) | 0.877319 cplx_x(1111) → enzyme_DCMAH_rev | several | - | - | -
cplxForm_x(1112) | protein_Cre19.g750897.t2.1 → cplx_x(1112) | several | - | - | -
enzymeForm_DCMAH_cplx_x(1112) | 1.02472 cplx_x(1112) → enzyme_DCMAH | several | - | - | -
enzymeForm_DCMAH_rev_cplx_x(1112) | 1.02472 cplx_x(1112) → enzyme_DCMAH_rev | several | - | - | -
cplxForm_x(1113) | protein_Cre03.g192600.t1.1 → cplx_x(1113) | several | - | - | -
enzymeForm_DURIK1_cplx_x(1113) | 2.30678 cplx_x(1113) → enzyme_DURIK1 | several | - | - | -
enzymeForm_DURIK1_rev_cplx_x(1113) | 2.30678 cplx_x(1113) → enzyme_DURIK1_rev | several | - | - | -
enzymeForm_TMDK1_cplx_x(1113) | 2.30678 cplx_x(1113) → enzyme_TMDK1 | several | - | - | -
enzymeForm_TMDK1_rev_cplx_x(1113) | 2.30678 cplx_x(1113) → enzyme_TMDK1_rev | several | - | - | -
cplxForm_x(1114) | protein_Cre16.g667850.t1.1 → cplx_x(1114) | several | - | - | -
enzymeForm_DUTNH_cplx_x(1114) | 2.61988 cplx_x(1114) → enzyme_DUTNH | several | - | - | -
enzymeForm_DUTNH_rev_cplx_x(1114) | 2.61988 cplx_x(1114) → enzyme_DUTNH_rev | several | - | - | -
cplxForm_x(1115)x(682) | protein_Cre08.g358580.t1.1 + protein_Cre06.g308500.t1.2 → cplx_x(1115)x(682) | several | - | - | -
enzymeForm_HCGAL_cplx_x(1115)x(682) | 0.478907 cplx_x(1115)x(682) → enzyme_HCGAL | several | - | - | -
enzymeForm_HCGAL_rev_cplx_x(1115)x(682) | 0.478907 cplx_x(1115)x(682) → enzyme_HCGAL_rev | several | - | - | -
enzymeForm_HCGALm_cplx_x(1115)x(682) | 0.478907 cplx_x(1115)x(682) → enzyme_HCGALm | several | - | - | -
enzymeForm_HCGALm_rev_cplx_x(1115)x(682) | 0.478907 cplx_x(1115)x(682) → enzyme_HCGALm_rev | several | - | - | -
cplxForm_x(1068)x(1118) | protein_Cre12.g554850.t1.2 + protein_Cre08.g368400.t1.2 → cplx_x(1068)x(1118) | several | - | - | -
enzymeForm_TDSR_cplx_x(1068)x(1118) | 0.962618 cplx_x(1068)x(1118) → enzyme_TDSR | several | - | - | -
enzymeForm_TDSR_rev_cplx_x(1068)x(1118) | 0.962618 cplx_x(1068)x(1118) → enzyme_TDSR_rev | several | - | - | -
cplxForm_x(1064)x(1118) | protein_Cre09.g391900.t1.1 + protein_Cre08.g368400.t1.2 → cplx_x(1064)x(1118) | several | - | - | -
enzymeForm_TDSR_cplx_x(1064)x(1118) | 1.00947 cplx_x(1064)x(1118) → enzyme_TDSR | several | - | - | -
enzymeForm_TDSR_rev_cplx_x(1064)x(1118) | 1.00947 cplx_x(1064)x(1118) → enzyme_TDSR_rev | several | - | - | -
cplxForm_x(1068)x(1116) | protein_Cre12.g554850.t1.2 + protein_Cre02.g098850.t1.1 → cplx_x(1068)x(1116) | several | - | - | -
enzymeForm_TDSR_cplx_x(1068)x(1116) | 0.969278 cplx_x(1068)x(1116) → enzyme_TDSR | several | - | - | -
enzymeForm_TDSR_rev_cplx_x(1068)x(1116) | 0.969278 cplx_x(1068)x(1116) → enzyme_TDSR_rev | several | - | - | -
cplxForm_x(1064)x(1116) | protein_Cre09.g391900.t1.1 + protein_Cre02.g098850.t1.1 → cplx_x(1064)x(1116) | several | - | - | -
enzymeForm_TDSR_cplx_x(1064)x(1116) | 1.01691 cplx_x(1064)x(1116) → enzyme_TDSR | several | - | - | -
enzymeForm_TDSR_rev_cplx_x(1064)x(1116) | 1.01691 cplx_x(1064)x(1116) → enzyme_TDSR_rev | several | - | - | -
cplxForm_x(1068)x(1117) | protein_Cre12.g554850.t1.2 + protein_Cre07.g355600.t1.1 → cplx_x(1068)x(1117) | several | - | - | -
enzymeForm_TDSR_cplx_x(1068)x(1117) | 1.19218 cplx_x(1068)x(1117) → enzyme_TDSR | several | - | - | -
enzymeForm_TDSR_rev_cplx_x(1068)x(1117) | 1.19218 cplx_x(1068)x(1117) → enzyme_TDSR_rev | several | - | - | -
cplxForm_x(1064)x(1117) | protein_Cre09.g391900.t1.1 + protein_Cre07.g355600.t1.1 → cplx_x(1064)x(1117) | several | - | - | -
enzymeForm_TDSR_cplx_x(1064)x(1117) | 1.27082 cplx_x(1064)x(1117) → enzyme_TDSR | several | - | - | -
enzymeForm_TDSR_rev_cplx_x(1064)x(1117) | 1.27082 cplx_x(1064)x(1117) → enzyme_TDSR_rev | several | - | - | -
cplxForm_x(1120) | protein_Cre11.g467524.t1.1 → cplx_x(1120) | several | - | - | -
enzymeForm_UDPGP_cplx_x(1120) | 1.88606 cplx_x(1120) → enzyme_UDPGP | several | - | - | -
enzymeForm_UDPGP_rev_cplx_x(1120) | 1.88606 cplx_x(1120) → enzyme_UDPGP_rev | several | - | - | -
cplxForm_x(1121) | protein_Cre02.g093950.t1.2 → cplx_x(1121) | several | - | - | -
enzymeForm_UMPK_cplx_x(1121) | 1.50328 cplx_x(1121) → enzyme_UMPK | several | - | - | -
enzymeForm_UMPK_rev_cplx_x(1121) | 1.50328 cplx_x(1121) → enzyme_UMPK_rev | several | - | - | -
cplxForm_x(1122) | protein_Cre09.g406050.t1.2 → cplx_x(1122) | several | - | - | -
enzymeForm_UTAL_cplx_x(1122) | 1.01541 cplx_x(1122) → enzyme_UTAL | several | - | - | -
enzymeForm_UTAL_rev_cplx_x(1122) | 1.01541 cplx_x(1122) → enzyme_UTAL_rev | several | - | - | -
enzymeForm_UTGAL_cplx_x(1122) | 1.01541 cplx_x(1122) → enzyme_UTGAL | several | - | - | -
enzymeForm_UTGAL_rev_cplx_x(1122) | 1.01541 cplx_x(1122) → enzyme_UTGAL_rev | several | - | - | -
cplxForm_x(1123) | protein_Cre01.g029750.t1.1 → cplx_x(1123) | several | - | - | -
enzymeForm_ATCMf_cplx_x(1123) | 0.459883 cplx_x(1123) → enzyme_ATCMf | several | - | - | -
enzymeForm_ATCMf_rev_cplx_x(1123) | 0.459883 cplx_x(1123) → enzyme_ATCMf_rev | several | - | - | -
enzymeForm_ATDCMf_cplx_x(1123) | 0.459883 cplx_x(1123) → enzyme_ATDCMf | several | - | - | -
enzymeForm_ATDCMf_rev_cplx_x(1123) | 0.459883 cplx_x(1123) → enzyme_ATDCMf_rev | several | - | - | -
enzymeForm_UMPKf_cplx_x(1123) | 0.459883 cplx_x(1123) → enzyme_UMPKf | several | - | - | -
enzymeForm_UMPKf_rev_cplx_x(1123) | 0.459883 cplx_x(1123) → enzyme_UMPKf_rev | several | - | - | -
cplxForm_x(1124) | protein_Cre07.g324550.t1.1 → cplx_x(1124) | several | - | - | -
enzymeForm_LDHm_cplx_x(1124) | 1.32817 cplx_x(1124) → enzyme_LDHm | several | - | - | -
enzymeForm_LDHm_rev_cplx_x(1124) | 1.32817 cplx_x(1124) → enzyme_LDHm_rev | several | - | - | -
cplxForm_x(1125) | protein_Cre16.g669150.t1.2 → cplx_x(1125) | several | - | - | -
enzymeForm_ACDHi_cplx_x(1125) | 1.5911 cplx_x(1125) → enzyme_ACDHi | several | - | - | -
enzymeForm_ACDHi_rev_cplx_x(1125) | 1.5911 cplx_x(1125) → enzyme_ACDHi_rev | several | - | - | -
enzymeForm_ACDHmi_cplx_x(1125) | 1.5911 cplx_x(1125) → enzyme_ACDHmi | several | - | - | -
enzymeForm_ACDHmi_rev_cplx_x(1125) | 1.5911 cplx_x(1125) → enzyme_ACDHmi_rev | several | - | - | -
enzymeForm_ALCDHi_cplx_x(1125) | 1.5911 cplx_x(1125) → enzyme_ALCDHi | several | - | - | -
enzymeForm_ALCDHi_rev_cplx_x(1125) | 1.5911 cplx_x(1125) → enzyme_ALCDHi_rev | several | - | - | -
enzymeForm_ALCDHmi_cplx_x(1125) | 1.5911 cplx_x(1125) → enzyme_ALCDHmi | several | - | - | -
enzymeForm_ALCDHmi_rev_cplx_x(1125) | 1.5911 cplx_x(1125) → enzyme_ALCDHmi_rev | several | - | - | -
cplxForm_x(1126) | protein_Cre16.g669125.t1.1 → cplx_x(1126) | several | - | - | -
enzymeForm_ALCDHi_cplx_x(1126) | 1.10394 cplx_x(1126) → enzyme_ALCDHi | several | - | - | -
enzymeForm_ALCDHi_rev_cplx_x(1126) | 1.10394 cplx_x(1126) → enzyme_ALCDHi_rev | several | - | - | -
enzymeForm_ALCDHmi_cplx_x(1126) | 1.10394 cplx_x(1126) → enzyme_ALCDHmi | several | - | - | -
enzymeForm_ALCDHmi_rev_cplx_x(1126) | 1.10394 cplx_x(1126) → enzyme_ALCDHmi_rev | several | - | - | -
cplxForm_x(1128)x(735) | protein_Cre12.g522600.t1.2 + protein_Cre10.g434900.t1.1 → cplx_x(1128)x(735) | several | - | - | -
enzymeForm_D_LACDHm_cplx_x(1128)x(735) | 0.910112 cplx_x(1128)x(735) → enzyme_D_LACDHm | several | - | - | -
enzymeForm_D_LACDHm_rev_cplx_x(1128)x(735) | 0.910112 cplx_x(1128)x(735) → enzyme_D_LACDHm_rev | several | - | - | -
cplxForm_x(1127)x(735) | protein_Cre12.g522600.t1.2 + protein_Cre08.g370550.t1.1 → cplx_x(1127)x(735) | several | - | - | -
enzymeForm_D_LACDHm_cplx_x(1127)x(735) | 0.916365 cplx_x(1127)x(735) → enzyme_D_LACDHm | several | - | - | -
enzymeForm_D_LACDHm_rev_cplx_x(1127)x(735) | 0.916365 cplx_x(1127)x(735) → enzyme_D_LACDHm_rev | several | - | - | -
cplxForm_x(1128)x(736) | protein_Cre15.g638500.t1.2 + protein_Cre10.g434900.t1.1 → cplx_x(1128)x(736) | several | - | - | -
enzymeForm_D_LACDHm_cplx_x(1128)x(736) | 0.751986 cplx_x(1128)x(736) → enzyme_D_LACDHm | several | - | - | -
enzymeForm_D_LACDHm_rev_cplx_x(1128)x(736) | 0.751986 cplx_x(1128)x(736) → enzyme_D_LACDHm_rev | several | - | - | -
cplxForm_x(1127)x(736) | protein_Cre15.g638500.t1.2 + protein_Cre08.g370550.t1.1 → cplx_x(1127)x(736) | several | - | - | -
enzymeForm_D_LACDHm_cplx_x(1127)x(736) | 0.755985 cplx_x(1127)x(736) → enzyme_D_LACDHm | several | - | - | -
enzymeForm_D_LACDHm_rev_cplx_x(1127)x(736) | 0.755985 cplx_x(1127)x(736) → enzyme_D_LACDHm_rev | several | - | - | -
cplxForm_x(1132) | protein_Cre12.g557700.t1.2 → cplx_x(1132) | several | - | - | -
enzymeForm_GLYOXm_cplx_x(1132) | 1.86573 cplx_x(1132) → enzyme_GLYOXm | several | - | - | -
enzymeForm_GLYOXm_rev_cplx_x(1132) | 1.86573 cplx_x(1132) → enzyme_GLYOXm_rev | several | - | - | -
cplxForm_x(1130) | protein_Cre06.g276450.t1.1 → cplx_x(1130) | several | - | - | -
enzymeForm_GLYOXm_cplx_x(1130) | 1.30214 cplx_x(1130) → enzyme_GLYOXm | several | - | - | -
enzymeForm_GLYOXm_rev_cplx_x(1130) | 1.30214 cplx_x(1130) → enzyme_GLYOXm_rev | several | - | - | -
cplxForm_x(1131) | protein_Cre06.g276450.t2.1 → cplx_x(1131) | several | - | - | -
enzymeForm_GLYOXm_cplx_x(1131) | 1.02472 cplx_x(1131) → enzyme_GLYOXm | several | - | - | -
enzymeForm_GLYOXm_rev_cplx_x(1131) | 1.02472 cplx_x(1131) → enzyme_GLYOXm_rev | several | - | - | -
cplxForm_x(1129) | protein_Cre06.g276350.t1.1 → cplx_x(1129) | several | - | - | -
enzymeForm_GLYOXm_cplx_x(1129) | 3.718 cplx_x(1129) → enzyme_GLYOXm | several | - | - | -
enzymeForm_GLYOXm_rev_cplx_x(1129) | 3.718 cplx_x(1129) → enzyme_GLYOXm_rev | several | - | - | -
cplxForm_x(1136) | protein_Cre12.g543350.t1.1 → cplx_x(1136) | several | - | - | -
enzymeForm_LALDD1_cplx_x(1136) | 1.02472 cplx_x(1136) → enzyme_LALDD1 | several | - | - | -
enzymeForm_LALDD1_rev_cplx_x(1136) | 1.02472 cplx_x(1136) → enzyme_LALDD1_rev | several | - | - | -
cplxForm_x(1137) | protein_Cre12.g543350.t2.1 → cplx_x(1137) | several | - | - | -
enzymeForm_LALDD1_cplx_x(1137) | 1.45438 cplx_x(1137) → enzyme_LALDD1 | several | - | - | -
enzymeForm_LALDD1_rev_cplx_x(1137) | 1.45438 cplx_x(1137) → enzyme_LALDD1_rev | several | - | - | -
enzymeForm_NanoG0364_chl_cplx_x(1137) | 1.45438 cplx_x(1137) → enzyme_NanoG0364_chl | several | - | - | -
enzymeForm_NanoG0364_chl_rev_cplx_x(1137) | 1.45438 cplx_x(1137) → enzyme_NanoG0364_chl_rev | several | - | - | -
cplxForm_x(1138) | protein_Cre12.g543350.t3.1 → cplx_x(1138) | several | - | - | -
enzymeForm_LALDD1_cplx_x(1138) | 1.02472 cplx_x(1138) → enzyme_LALDD1 | several | - | - | -
enzymeForm_LALDD1_rev_cplx_x(1138) | 1.02472 cplx_x(1138) → enzyme_LALDD1_rev | several | - | - | -
cplxForm_x(1139) | protein_Cre12.g543400.t1.2 → cplx_x(1139) | several | - | - | -
enzymeForm_LALDD1_cplx_x(1139) | 1.45436 cplx_x(1139) → enzyme_LALDD1 | several | - | - | -
enzymeForm_LALDD1_rev_cplx_x(1139) | 1.45436 cplx_x(1139) → enzyme_LALDD1_rev | several | - | - | -
cplxForm_x(1135) | protein_Cre07.g321700.t1.2 → cplx_x(1135) | several | - | - | -
enzymeForm_LALDD1_cplx_x(1135) | 1.11511 cplx_x(1135) → enzyme_LALDD1 | several | - | - | -
enzymeForm_LALDD1_rev_cplx_x(1135) | 1.11511 cplx_x(1135) → enzyme_LALDD1_rev | several | - | - | -
cplxForm_x(1141) | protein_Cre10.g466500.t1.2 → cplx_x(1141) | several | - | - | -
enzymeForm_LGTHL_cplx_x(1141) | 2.32396 cplx_x(1141) → enzyme_LGTHL | several | - | - | -
enzymeForm_LGTHL_rev_cplx_x(1141) | 2.32396 cplx_x(1141) → enzyme_LGTHL_rev | several | - | - | -
cplxForm_x(1142) | protein_Cre16.g678200.t1.1 → cplx_x(1142) | several | - | - | -
enzymeForm_LGTHL_cplx_x(1142) | 1.10698 cplx_x(1142) → enzyme_LGTHL | several | - | - | -
enzymeForm_LGTHL_rev_cplx_x(1142) | 1.10698 cplx_x(1142) → enzyme_LGTHL_rev | several | - | - | -
cplxForm_x(1143) | protein_Cre16.g678200.t2.1 → cplx_x(1143) | several | - | - | -
enzymeForm_LGTHL_cplx_x(1143) | 1.02472 cplx_x(1143) → enzyme_LGTHL | several | - | - | -
enzymeForm_LGTHL_rev_cplx_x(1143) | 1.02472 cplx_x(1143) → enzyme_LGTHL_rev | several | - | - | -
cplxForm_x(1140) | protein_Cre04.g216100.t1.1 → cplx_x(1140) | several | - | - | -
enzymeForm_LGTHL_cplx_x(1140) | 2.05874 cplx_x(1140) → enzyme_LGTHL | several | - | - | -
enzymeForm_LGTHL_rev_cplx_x(1140) | 2.05874 cplx_x(1140) → enzyme_LGTHL_rev | several | - | - | -
cplxForm_x(1144)x(735) | protein_Cre12.g522600.t1.2 + protein_Cre09.g403200.t1.2 → cplx_x(1144)x(735) | several | - | - | -
enzymeForm_LLDH_ferr_m_cplx_x(1144)x(735) | 0.901929 cplx_x(1144)x(735) → enzyme_LLDH_ferr [mitochondria] | several | - | - | -
enzymeForm_LLDH_ferr_m_rev_cplx_x(1144)x(735) | 0.901929 cplx_x(1144)x(735) → enzyme_LLDH_ferr_m_rev | several | - | - | -
cplxForm_x(1145)x(735) | protein_Cre12.g522600.t1.2 + protein_Cre09.g403200.t2.1 → cplx_x(1145)x(735) | several | - | - | -
enzymeForm_LLDH_ferr_m_cplx_x(1145)x(735) | 1.50707 cplx_x(1145)x(735) → enzyme_LLDH_ferr [mitochondria] | several | - | - | -
enzymeForm_LLDH_ferr_m_rev_cplx_x(1145)x(735) | 1.50707 cplx_x(1145)x(735) → enzyme_LLDH_ferr_m_rev | several | - | - | -
cplxForm_x(1144)x(736) | protein_Cre15.g638500.t1.2 + protein_Cre09.g403200.t1.2 → cplx_x(1144)x(736) | several | - | - | -
enzymeForm_LLDH_ferr_m_cplx_x(1144)x(736) | 0.746732 cplx_x(1144)x(736) → enzyme_LLDH_ferr [mitochondria] | several | - | - | -
enzymeForm_LLDH_ferr_m_rev_cplx_x(1144)x(736) | 0.746732 cplx_x(1144)x(736) → enzyme_LLDH_ferr_m_rev | several | - | - | -
cplxForm_x(1145)x(736) | protein_Cre15.g638500.t1.2 + protein_Cre09.g403200.t2.1 → cplx_x(1145)x(736) | several | - | - | -
enzymeForm_LLDH_ferr_m_cplx_x(1145)x(736) | 1.07569 cplx_x(1145)x(736) → enzyme_LLDH_ferr [mitochondria] | several | - | - | -
enzymeForm_LLDH_ferr_m_rev_cplx_x(1145)x(736) | 1.07569 cplx_x(1145)x(736) → enzyme_LLDH_ferr_m_rev | several | - | - | -
cplxForm_x(1144) | protein_Cre09.g403200.t1.2 → cplx_x(1144) | several | - | - | -
enzymeForm_LLDH_ferr_x_cplx_x(1144) | 1.02472 cplx_x(1144) → enzyme_LLDH_ferr [glyoxysome] | several | - | - | -
enzymeForm_LLDH_ferr_x_rev_cplx_x(1144) | 1.02472 cplx_x(1144) → enzyme_LLDH_ferr_x_rev | several | - | - | -
cplxForm_x(1145) | protein_Cre09.g403200.t2.1 → cplx_x(1145) | several | - | - | -
enzymeForm_LLDH_ferr_x_cplx_x(1145) | 1.99129 cplx_x(1145) → enzyme_LLDH_ferr [glyoxysome] | several | - | - | -
enzymeForm_LLDH_ferr_x_rev_cplx_x(1145) | 1.99129 cplx_x(1145) → enzyme_LLDH_ferr_x_rev | several | - | - | -
cplxForm_x(1148)x(85) | protein_Cre01.g006100.t1.2 + protein_Cre03.g199800.t1.1 → cplx_x(1148)x(85) | several | - | - | -
enzymeForm_HYDA_cplx_x(1148)x(85) | 0.996713 cplx_x(1148)x(85) → enzyme_HYDA | several | - | - | -
enzymeForm_HYDA_rev_cplx_x(1148)x(85) | 0.996713 cplx_x(1148)x(85) → enzyme_HYDA_rev | several | - | - | -
cplxForm_x(1149)x(85) | protein_Cre01.g006100.t1.2 + protein_Cre09.g396600.t1.1 → cplx_x(1149)x(85) | several | - | - | -
enzymeForm_HYDA_cplx_x(1149)x(85) | 0.989943 cplx_x(1149)x(85) → enzyme_HYDA | several | - | - | -
enzymeForm_HYDA_rev_cplx_x(1149)x(85) | 0.989943 cplx_x(1149)x(85) → enzyme_HYDA_rev | several | - | - | -
cplxForm_x(1148)x(87) | protein_Cre12.g487900.t1.2 + protein_Cre03.g199800.t1.1 → cplx_x(1148)x(87) | several | - | - | -
enzymeForm_HYDA_cplx_x(1148)x(87) | 1.03244 cplx_x(1148)x(87) → enzyme_HYDA | several | - | - | -
enzymeForm_HYDA_rev_cplx_x(1148)x(87) | 1.03244 cplx_x(1148)x(87) → enzyme_HYDA_rev | several | - | - | -
cplxForm_x(1149)x(87) | protein_Cre12.g487900.t1.2 + protein_Cre09.g396600.t1.1 → cplx_x(1149)x(87) | several | - | - | -
enzymeForm_HYDA_cplx_x(1149)x(87) | 1.02509 cplx_x(1149)x(87) → enzyme_HYDA | several | - | - | -
enzymeForm_HYDA_rev_cplx_x(1149)x(87) | 1.02509 cplx_x(1149)x(87) → enzyme_HYDA_rev | several | - | - | -
cplxForm_x(1148)x(86) | protein_Cre06.g291650.t1.2 + protein_Cre03.g199800.t1.1 → cplx_x(1148)x(86) | several | - | - | -
enzymeForm_HYDA_cplx_x(1148)x(86) | 1.0149 cplx_x(1148)x(86) → enzyme_HYDA | several | - | - | -
enzymeForm_HYDA_rev_cplx_x(1148)x(86) | 1.0149 cplx_x(1148)x(86) → enzyme_HYDA_rev | several | - | - | -
cplxForm_x(1149)x(86) | protein_Cre06.g291650.t1.2 + protein_Cre09.g396600.t1.1 → cplx_x(1149)x(86) | several | - | - | -
enzymeForm_HYDA_cplx_x(1149)x(86) | 1.00784 cplx_x(1149)x(86) → enzyme_HYDA | several | - | - | -
enzymeForm_HYDA_rev_cplx_x(1149)x(86) | 1.00784 cplx_x(1149)x(86) → enzyme_HYDA_rev | several | - | - | -
cplxForm_x(1148)x(477) | protein_Cre12.g559950.t1.2 + protein_Cre03.g199800.t1.1 → cplx_x(1148)x(477) | several | - | - | -
enzymeForm_HYDAm_cplx_x(1148)x(477) | 0.947861 cplx_x(1148)x(477) → enzyme_HYDAm | several | - | - | -
enzymeForm_HYDAm_rev_cplx_x(1148)x(477) | 0.947861 cplx_x(1148)x(477) → enzyme_HYDAm_rev | several | - | - | -
cplxForm_x(1149)x(477) | protein_Cre12.g559950.t1.2 + protein_Cre09.g396600.t1.1 → cplx_x(1149)x(477) | several | - | - | -
enzymeForm_HYDAm_cplx_x(1149)x(477) | 0.941837 cplx_x(1149)x(477) → enzyme_HYDAm | several | - | - | -
enzymeForm_HYDAm_rev_cplx_x(1149)x(477) | 0.941837 cplx_x(1149)x(477) → enzyme_HYDAm_rev | several | - | - | -
cplxForm_x(1159) | protein_Cre13.g592500.t1.1 → cplx_x(1159) | several | - | - | -
enzymeForm_AFAT_cplx_x(1159) | 1.06759 cplx_x(1159) → enzyme_AFAT | several | - | - | -
enzymeForm_AFAT_rev_cplx_x(1159) | 1.06759 cplx_x(1159) → enzyme_AFAT_rev | several | - | - | -
enzymeForm_NanoG1328_chl_cplx_x(1159) | 1.06759 cplx_x(1159) → enzyme_NanoG1328_chl | several | - | - | -
enzymeForm_NanoG1328_chl_rev_cplx_x(1159) | 1.06759 cplx_x(1159) → enzyme_NanoG1328_chl_rev | several | - | - | -
cplxForm_x(1158) | protein_Cre01.g026650.t1.2 → cplx_x(1158) | several | - | - | -
enzymeForm_AFAT_cplx_x(1158) | 1.75945 cplx_x(1158) → enzyme_AFAT | several | - | - | -
enzymeForm_AFAT_rev_cplx_x(1158) | 1.75945 cplx_x(1158) → enzyme_AFAT_rev | several | - | - | -
cplxForm_x(1160) | protein_Cre13.g607600.t1.1 → cplx_x(1160) | several | - | - | -
enzymeForm_AFAT_cplx_x(1160) | 1.13982 cplx_x(1160) → enzyme_AFAT | several | - | - | -
enzymeForm_AFAT_rev_cplx_x(1160) | 1.13982 cplx_x(1160) → enzyme_AFAT_rev | several | - | - | -
cplxForm_x(1162) | protein_Cre06.g311600.t1.2 → cplx_x(1162) | several | - | - | -
enzymeForm_ARPT_cplx_x(1162) | 1.36878 cplx_x(1162) → enzyme_ARPT | several | - | - | -
enzymeForm_ARPT_rev_cplx_x(1162) | 1.36878 cplx_x(1162) → enzyme_ARPT_rev | several | - | - | -
enzymeForm_NanoG0464_chl_cplx_x(1162) | 1.36878 cplx_x(1162) → enzyme_NanoG0464_chl | several | - | - | -
enzymeForm_NanoG0464_chl_rev_cplx_x(1162) | 1.36878 cplx_x(1162) → enzyme_NanoG0464_chl_rev | several | - | - | -
enzymeForm_NanoG1328_chl_cplx_x(1162) | 1.36878 cplx_x(1162) → enzyme_NanoG1328_chl | several | - | - | -
enzymeForm_NanoG1328_chl_rev_cplx_x(1162) | 1.36878 cplx_x(1162) → enzyme_NanoG1328_chl_rev | several | - | - | -
enzymeForm_NanoG1330_chl_cplx_x(1162) | 1.36878 cplx_x(1162) → enzyme_NanoG1330_chl | several | - | - | -
enzymeForm_NanoG1330_chl_rev_cplx_x(1162) | 1.36878 cplx_x(1162) → enzyme_NanoG1330_chl_rev | several | - | - | -
cplxForm_x(1161) | protein_Cre01.g025250.t1.1 → cplx_x(1161) | several | - | - | -
enzymeForm_ARPT_cplx_x(1161) | 1.40959 cplx_x(1161) → enzyme_ARPT | several | - | - | -
enzymeForm_ARPT_rev_cplx_x(1161) | 1.40959 cplx_x(1161) → enzyme_ARPT_rev | several | - | - | -
cplxForm_x(1169) | protein_Cre12.g555500.t1.2 → cplx_x(1169) | several | - | - | -
enzymeForm_NNPRT_cplx_x(1169) | 1.31181 cplx_x(1169) → enzyme_NNPRT | several | - | - | -
enzymeForm_NNPRT_rev_cplx_x(1169) | 1.31181 cplx_x(1169) → enzyme_NNPRT_rev | several | - | - | -
cplxForm_x(1170) | protein_Cre16.g686500.t1.1 → cplx_x(1170) | several | - | - | -
enzymeForm_R5PPH_cplx_x(1170) | 1.35366 cplx_x(1170) → enzyme_R5PPH | several | - | - | -
enzymeForm_R5PPH_rev_cplx_x(1170) | 1.35366 cplx_x(1170) → enzyme_R5PPH_rev | several | - | - | -
cplxForm_x(1173) | protein_Cre12.g525650.t1.2 → cplx_x(1173) | several | - | - | -
enzymeForm_SELCYSLY2_cplx_x(1173) | 1.2278 cplx_x(1173) → enzyme_SELCYSLY2 | several | - | - | -
enzymeForm_SELCYSLY2_rev_cplx_x(1173) | 1.2278 cplx_x(1173) → enzyme_SELCYSLY2_rev | several | - | - | -
enzymeForm_NanoG1391_chl_cplx_x(1173) | 1.2278 cplx_x(1173) → enzyme_NanoG1391_chl | several | - | - | -
enzymeForm_NanoG1391_chl_rev_cplx_x(1173) | 1.2278 cplx_x(1173) → enzyme_NanoG1391_chl_rev | several | - | - | -